A KEGG organism pathway
Organism: Amycolatopsis sp. DSM 110486 (Prokaryotes > Bacteria > Actinomycetota > Amycolatopsis)
Genes are placed on KEGG's reference pathway by orthology. The organism may not use every step.
Only part of this genome's gene assignments is listed here.

Reactions:
* D-Glucose 1-phosphate => dTDP-glucose. dTTP + D-Glucose 1-phosphate <=> Diphosphate + dTDP-glucose (R02328, EC 2.7.7.24). Catalysed by glucose-1-phosphate thymidylyltransferase: rfbA (K1T34_21570).
* dTDP-glucose => dTDP-4-oxo-6-deoxy-D-glucose. dTDP-glucose <=> dTDP-4-oxo-6-deoxy-D-glucose + H2O (R06513, EC 4.2.1.46). Catalysed by dTDP-glucose 4,6-dehydratase: rfbB (K1T34_23560).

This pathway is Acarbose and validamycin biosynthesis - Amycolatopsis sp. DSM 110486.
KEGG pathway amyd00525
Class: Metabolism > Biosynthesis of other secondary metabolites
